One subsystem of E. coli iJR904 (bioasp/meneco-pp), a genome-scale metabolic model of an organism or community that the file does not name: 162 reactions.
The model file names no subsystems; reactions are grouped by the subsystem or pathway that their identifiers have in BiGG, VMH, KEGG or MetaCyc, so a group may be only a fragment of its pathway.

1. 23cAMP transport via diffusion (extracellular to periplasm)
   2',3'-Cyclic AMP [extraorganism] <=> 2',3'-Cyclic AMP [periplasm]

2. 23cCMP transport via diffusion (extracellular to periplasm)
   2',3'-Cyclic CMP [extraorganism] <=> 2',3'-Cyclic CMP [periplasm]

3. 23cGMP transport via diffusion (extracellular to periplasm)
   2',3'-Cyclic GMP [extraorganism] <=> 2',3'-Cyclic GMP [periplasm]

4. 23cUMP transport via diffusion (extracellular to periplasm)
   2',3'-Cyclic UMP [extraorganism] <=> 2',3'-Cyclic UMP [periplasm]

5. Meso-2,6-Diaminoheptanedioate transport via diffusion (extracellular to periplasm)
   Meso-2,6-Diaminoheptanedioate [extraorganism] <=> Meso-2,6-Diaminoheptanedioate [periplasm]

6. Dihydroxyphenylacetaldehyde transport via diffusion (extracellular to periplasm)
   3,4-Dihydroxyphenylacetaldehyde [extraorganism] <=> 3,4-Dihydroxyphenylacetaldehyde [periplasm]

7. 3-hydroxypropionate transport via diffusion (extracellular to periplasm)
   3-Hydroxypropanoate [extraorganism] <=> 3-Hydroxypropanoate [periplasm]

8. 3UMP transport via diffusion (extracellular to periplasm)
   3 UMP C9H11N2O9P [extraorganism] <=> 3 UMP C9H11N2O9P [periplasm]

9. LalaDgluMdapDala (pentapeptide) transport via diffusion (extracellular to periplasm)
   L-alanine-D-glutamate-meso-2,6-diaminoheptanedioate-D-alanine [extraorganism] <=> L-alanine-D-glutamate-meso-2,6-diaminoheptanedioate-D-alanine [periplasm]

10. 5-Methylthio-D-ribose transport via proton diffusion (extracellular to periplasm)
   5-Methylthio-D-ribose [extraorganism] <=> 5-Methylthio-D-ribose [periplasm]

11. Acetaldehyde transport via diffusion (extracellular to periplasm)
   Acetaldehyde [extraorganism] <=> Acetaldehyde [periplasm]

12. N-acetyl-D-galactosamine 1-phosphate transport via diffusion (extracellular to periplasm)
   N-Acetyl-D-galactosamine 1-phosphate [extraorganism] <=> N-Acetyl-D-galactosamine 1-phosphate [periplasm]

13. N-acetyl-D-galactosamine transport via diffusion (extracellular to periplasm)
   N-Acetyl-D-galactosamine [extraorganism] <=> N-Acetyl-D-galactosamine [periplasm]

14. N-acetyl-D-glucosamine 1-phosphate transport via diffusion (extracellular to periplasm)
   N-Acetyl-D-glucosamine 1-phosphate [extraorganism] <=> N-Acetyl-D-glucosamine 1-phosphate [periplasm]

15. N-Acetyl-D-glucosamine transport via diffusion (extracellular to periplasm)
   N-Acetyl-D-glucosamine [extraorganism] <=> N-Acetyl-D-glucosamine [periplasm]

16. N-acetyl-D-mannosamine transport via diffusion (extracellular to periplasm)
   N-Acetyl-D-mannosamine [extraorganism] <=> N-Acetyl-D-mannosamine [periplasm]

17. O-Acetyl-L-serine transport via diffusion (extracellular to periplasm)
   O-Acetyl-L-serine [extraorganism] <=> O-Acetyl-L-serine [periplasm]

18. Adenine transport via diffusion (extracellular to periplasm)
   Adenine [extraorganism] <=> Adenine [periplasm]

19. Alpha-ketoglutarate transport via diffusion (extracellular to periplasm)
   2-Oxoglutarate [extraorganism] <=> 2-Oxoglutarate [periplasm]

20. D-alanyl-D-alanine (DalaDala) transport via diffusion (extracellular to periplasm)
   D-Alanyl-D-alanine [extraorganism] <=> D-Alanyl-D-alanine [periplasm]

21. L-alanine transport via diffusion (extracellular to periplasm)
   ala-L [extraorganism] <=> ala-L [periplasm]

22. Allantoin transport via diffusion (extracellular to periplasm)
   Allantoin [extraorganism] <=> Allantoin [periplasm]

23. GlcNAc-anhMurNAc transport via diffusion (extracellular to periplasm)
   N-Acetyl-D-glucosamine(anhydrous)N-Acetylmuramic acid [extraorganism] <=> N-Acetyl-D-glucosamine(anhydrous)N-Acetylmuramic acid [periplasm]

24. L-arginine transport via diffusion (extracellular to periplasm)
   arg-L [extraorganism] <=> arg-L [periplasm]

25. Arsenite transport via diffusion (extracellular to periplasm)
   Arsenite [extraorganism] <=> Arsenite [periplasm]

26. L-aspartate transport via diffusion (extracellular to periplasm)
   asp-L [extraorganism] <=> asp-L [periplasm]

27. Biotin transport via diffusion (extracellular to periplasm)
   Biotin [extraorganism] <=> Biotin [periplasm]

28. Butyrate transport via diffusion (extracellular to periplasm)
   Butyrate (n-C4:0) [extraorganism] <=> Butyrate (n-C4:0) [periplasm]

29. Calcium (Ca+2) transport via diffusion (extracellular to periplasm), EC 3.6.3.8
   Calcium [extraorganism] <=> Calcium [periplasm]

30. Cadmium (Cd+2) transport via diffusion (extracellular to periplasm)
   Cadmium [extraorganism] <=> Cadmium [periplasm]

31. L-Cysteinylglycine transport via diffusion (extracellular to periplasm)
   Cys Gly C5H10N2O3S [extraorganism] <=> Cys Gly C5H10N2O3S [periplasm]

32. Choline transport via diffusion (extracellular to periplasm)
   Choline C5H14NO [extraorganism] <=> Choline C5H14NO [periplasm]

33. Chitobiose transport via diffusion (extracellular to periplasm)
   N,N'-diacetylchitobiose [extraorganism] <=> N,N'-diacetylchitobiose [periplasm]

34. Citrate transport via diffusion (extracellular to periplasm)
   Citrate [extraorganism] <=> Citrate [periplasm]

35. Chloride (Cl-1) transport via diffusion (extracellular to periplasm)
   Chloride [extraorganism] <=> Chloride [periplasm]

36. CMP transport via diffusion (extracellular to periplasm)
   CMP C9H12N3O8P [extraorganism] <=> CMP C9H12N3O8P [periplasm]

37. CO2 transport via diffusion (extracellular to periplasm)
   CO2 [extraorganism] <=> CO2 [periplasm]

38. Cobalt (Co+2) transport via diffusion (extracellular to periplasm)
   Co2+ [extraorganism] <=> Co2+ [periplasm]

39. L-carnitine transport via diffusion (extracellular to periplasm)
   L-Carnitine [extraorganism] <=> L-Carnitine [periplasm]

40. Copper (Cu+2) transport via diffusion (extracellular to periplasm)
   Copper [extraorganism] <=> Copper [periplasm]

41. Cyanide transport via diffusion (extracellular to periplasm)
   Hydrogen cyanide [extraorganism] <=> Hydrogen cyanide [periplasm]

42. Cyanate transport via diffusion (extracellular to periplasm)
   Cyanate [extraorganism] <=> Cyanate [periplasm]

43. D-cysteine transport via diffusion (extracellular to periplasm)
   cys-D [extraorganism] <=> cys-D [periplasm]

44. L-cysteine transport via diffusion (extracellular to periplasm)
   cys-L [extraorganism] <=> cys-L [periplasm]

45. Cytidine transport via diffusion (extracellular to periplasm)
   Cytidine [extraorganism] <=> Cytidine [periplasm]

46. D-Alanine transport via diffusion (extracellular to periplasm)
   ala-D [extraorganism] <=> ala-D [periplasm]

47. DAMP transport via diffusion (extracellular to periplasm)
   DAMP C10H12N5O6P [extraorganism] <=> DAMP C10H12N5O6P [periplasm]

48. 1,5-Diaminopentane transport via diffusion (extracellular to periplasm)
   1,5-Diaminopentane [extraorganism] <=> 1,5-Diaminopentane [periplasm]

49. Decanoate transport via diffusion (extracellular to periplasm)
   Decanoate (n-C10:0) [extraorganism] <=> Decanoate (n-C10:0) [periplasm]

50. 2-dehydro-3-deoxy-D-gluconate transport via diffusion (extracellular to periplasm)
   2-Dehydro-3-deoxy-D-gluconate [extraorganism] <=> 2-Dehydro-3-deoxy-D-gluconate [periplasm]

51. DGMP transport via diffusion (extracellular to periplasm)
   DGMP C10H12N5O7P [extraorganism] <=> DGMP C10H12N5O7P [periplasm]

52. Dihydroxyacetone transport via diffusion (extracellular to periplasm)
   Dihydroxyacetone [extraorganism] <=> Dihydroxyacetone [periplasm]

53. Dimethyl sulfoxide transport via diffusion (extracellular to periplasm)
   Dimethyl sulfoxide [extraorganism] <=> Dimethyl sulfoxide [periplasm]

54. Dimethyl sulfide transport via diffusion (extracellular to periplasm)
   Dimethyl sulfide [extraorganism] <=> Dimethyl sulfide [periplasm]

55. Dopamine transport via diffusion (extracellular to periplasm)
   Dopamine [extraorganism] <=> Dopamine [periplasm]

56. Doxorubicin transport via diffusion (extracellular to periplasm)
   Doxorubicin [extraorganism] <=> Doxorubicin [periplasm]

57. D-serine transport via diffusion (extracellular to periplasm)
   ser-D [extraorganism] <=> ser-D [periplasm]

58. DUMP transport via diffusion (extracellular to periplasm)
   DUMP C9H11N2O8P [extraorganism] <=> DUMP C9H11N2O8P [periplasm]

59. Fructose 6-phosphate transport via diffusion (extracellular to periplasm)
   D-Fructose 6-phosphate [extraorganism] <=> D-Fructose 6-phosphate [periplasm]

60. Iron (II) transport via diffusion (extracellular to periplasm)
   Fe2+ [extraorganism] <=> Fe2+ [periplasm]

61. Iron (III) transport via diffusion (extracellular to periplasm)
   Iron (Fe3+) [extraorganism] <=> Iron (Fe3+) [periplasm]

62. D-fructose transport via diffusion (extracellular to periplasm)
   D-Fructose [extraorganism] <=> D-Fructose [periplasm]

63. Fumarate transport via diffusion (extracellular to periplasm)
   Fumarate [extraorganism] <=> Fumarate [periplasm]

64. D-glucose 1-phosphate transport via diffusion
   D-Glucose 1-phosphate [extraorganism] <=> D-Glucose 1-phosphate [periplasm]

65. Glycero-3-phosphocholine transport via diffusion (extracellular to periplasm)
   Sn-Glycero-3-phosphocholine [extraorganism] <=> Sn-Glycero-3-phosphocholine [periplasm]

66. Glycerophosphserine transport via diffusion (extracellular to periplasm)
   Glycerophosphoserine [extraorganism] <=> Glycerophosphoserine [periplasm]

67. Glucose 6-phosphate transport via diffusion (extracellular to periplasm)
   D-Glucose 6-phosphate [extraorganism] <=> D-Glucose 6-phosphate [periplasm]

68. D-galactose 1-phosphate transport via diffusion (extracellular to periplasm)
   Alpha-D-Galactose 1-phosphate [extraorganism] <=> Alpha-D-Galactose 1-phosphate [periplasm]

69. Beta D-galactose transport via diffusion (extracellular to periplasm)
   gal-bD [extraorganism] <=> gal-bD [periplasm]

70. L-galactonate transport via diffusion (extracellular to periplasm)
   galctn-L [extraorganism] <=> galctn-L [periplasm]

71. D-glucosamine 6-phosphate transport via diffusion (extracellular to periplasm)
   D-Glucosamine 6-phosphate [extraorganism] <=> D-Glucosamine 6-phosphate [periplasm]

72. Gamma-butyrobetaine transport via diffusion (extracellular to periplasm)
   Gamma-butyrobetaine [extraorganism] <=> Gamma-butyrobetaine [periplasm]

73. GDP transport via diffusion (extracellular to periplasm)
   GDP C10H12N5O11P2 [extraorganism] <=> GDP C10H12N5O11P2 [periplasm]

74. D-glucarate transport via diffusion (extracellular to periplasm)
   D-Glucarate [extraorganism] <=> D-Glucarate [periplasm]

75. D-glucuronate 1-phosphate transport via diffusion (extracellular to periplasm)
   D-Glucuronate 1-phosphate [extraorganism] <=> D-Glucuronate 1-phosphate [periplasm]

76. D-glucuronat transport via diffusion (extracellular to periplasm)
   D-Glucuronate [extraorganism] <=> D-Glucuronate [periplasm]

77. Glucose transport via diffusion (extracellular to periplasm)
   glc-D [extraorganism] <=> glc-D [periplasm]

78. L-glutamate transport via diffusion (extracellular to periplasm)
   glu-L [extraorganism] <=> glu-L [periplasm]

79. Glyceraldehyde transport via diffusion (extracellular to periplasm)
   D-Glyceraldehyde [extraorganism] <=> D-Glyceraldehyde [periplasm]

80. Glycine betaine transport via diffusion (extracellular to periplasm)
   Glycine betaine [extraorganism] <=> Glycine betaine [periplasm]

81. Glycolate transport via diffusion (extracellular to periplasm)
   Glycolate C2H3O3 [extraorganism] <=> Glycolate C2H3O3 [periplasm]

82. GMP transport via diffusion (extracellular to periplasm)
   GMP C10H12N5O8P [extraorganism] <=> GMP C10H12N5O8P [periplasm]

83. Guanosine transport via diffusion (extracellular to periplasm)
   Guanosine [extraorganism] <=> Guanosine [periplasm]

84. Glutathione (ox) transport via diffusion (extracellular to periplasm)
   Oxidized glutathione [extraorganism] <=> Oxidized glutathione [periplasm]

85. GTP transport via diffusion (extracellular to periplasm)
   GTP C10H12N5O14P3 [extraorganism] <=> GTP C10H12N5O14P3 [periplasm]

86. H2O transport via diffusion (extracellular to periplasm)
   H2O [extraorganism] <=> H2O [periplasm]

87. H2s transport via diffusion (extracellular to periplasm)
   Hydrogen sulfide [extraorganism] <=> Hydrogen sulfide [periplasm]

88. 3-(3-hydroxyphenyl)propionate transport via diffusion (extracellular to periplasm)
   3-(3-hydroxy-phenyl)propionate [extraorganism] <=> 3-(3-hydroxy-phenyl)propionate [periplasm]

89. Hexanoate transport via diffusion (extracellular to periplasm)
   Hexanoate (n-C6:0) [extraorganism] <=> Hexanoate (n-C6:0) [periplasm]

90. Proton transport via diffusion (extracellular to periplasm)
   H+ [extraorganism] <=> H+ [periplasm]

91. L-isoleucine transport via diffusion (extracellular to periplasm)
   ile-L [extraorganism] <=> ile-L [periplasm]

92. IMP transport via diffusion (extracellular to periplasm)
   IMP C10H11N4O8P [extraorganism] <=> IMP C10H11N4O8P [periplasm]

93. Inositol transport via diffusion (extracellular to periplasm)
   Myo-Inositol [extraorganism] <=> Myo-Inositol [periplasm]

94. Isethionate transport via diffusion (extracellular to periplasm)
   Isethionic acid [extraorganism] <=> Isethionic acid [periplasm]

95. Potassium transport via diffusion (extracellular to periplasm)
   Potassium [extraorganism] <=> Potassium [periplasm]

96. L-alanyl-D-glutamate transport via diffusion (extracellular to periplasm)
   L-alanine-D-glutamate [extraorganism] <=> L-alanine-D-glutamate [periplasm]

97. Lactose transport via diffusion (extracellular to periplasm)
   Lactose C12H22O11 [extraorganism] <=> Lactose C12H22O11 [periplasm]

98. Lipoate transport via diffusion (extracellular to periplasm)
   Lipoate [extraorganism] <=> Lipoate [periplasm]

99. L-lysine transport via diffusion (extracellular to periplasm)
   lys-L [extraorganism] <=> lys-L [periplasm]

100. L-Lyxose transport via diffusion (extracellular to periplasm)
   lyx-L [extraorganism] <=> lyx-L [periplasm]

101. D-Malate transport via diffusion (extracellular to periplasm)
   mal-D [extraorganism] <=> mal-D [periplasm]

102. Malate transport via diffusion (extracellular to periplasm)
   mal-L [extraorganism] <=> mal-L [periplasm]

103. Mannose 6-phosphate transport via diffusion (extracellular to periplasm)
   D-Mannose 6-phosphate [extraorganism] <=> D-Mannose 6-phosphate [periplasm]

104. Melibiose transport via diffusion (extracellular to periplasm)
   Melibiose C12H22O11 [extraorganism] <=> Melibiose C12H22O11 [periplasm]

105. D-methionine transport via diffusion (extracellular to periplasm)
   met-D [extraorganism] <=> met-D [periplasm]

106. L-methionine transport via diffusion (extracellular to periplasm)
   met-L [extraorganism] <=> met-L [periplasm]

107. Minocycline transport via diffusion (extracellular to periplasm)
   Minocycline [extraorganism] <=> Minocycline [periplasm]

108. S-methyl-L-methionine transport via diffusion (extracellular to periplasm)
   S-Methyl-L-methionine [extraorganism] <=> S-Methyl-L-methionine [periplasm]

109. Mannitol transport via diffusion (extracellular to periplasm)
   D-Mannitol [extraorganism] <=> D-Mannitol [periplasm]

110. Manganese (Mn+2) transport via diffusion (extracellular to periplasm)
   Manganese [extraorganism] <=> Manganese [periplasm]

111. Methanesulfonate transport via diffusion (extracellular to periplasm)
   Methanesulfonate [extraorganism] <=> Methanesulfonate [periplasm]

112. Nitrious oxide transport via diffusion (extracellular to periplasm)
   Nitrous oxide [extraorganism] <=> Nitrous oxide [periplasm]

113. Nicotinic acid transport via diffusion (extracellular to periplasm)
   Nicotinate [extraorganism] <=> Nicotinate [periplasm]

114. Ammonia transport via diffusion (extracellular to periplasm)
   Ammonium [extraorganism] <=> Ammonium [periplasm]

115. Nitrite transport via diffusion (extracellular to periplasm)
   Nitrite [extraorganism] <=> Nitrite [periplasm]

116. Nitrate transport via diffusion (extracellular to periplasm)
   Nitrate [extraorganism] <=> Nitrate [periplasm]

117. Superoxide anion transport via diffusion (extracellular to periplasm)
   Superoxide anion [extraorganism] <=> Superoxide anion [periplasm]

118. Oxygen transport via diffusion (extracellular to periplasm)
   O2 [extraorganism] <=> O2 [periplasm]

119. Octanoate transport via diffusion (extracellular to periplasm)
   Octanoate (n-C8:0) [extraorganism] <=> Octanoate (n-C8:0) [periplasm]

120. Ornithine transport via diffusion (extracellular to periplasm)
   Ornithine [extraorganism] <=> Ornithine [periplasm]

121. Phenethylacetaldehyde transport via diffusion (extracellular to periplasm)
   Phenylacetaldehyde [extraorganism] <=> Phenylacetaldehyde [periplasm]

122. Phenethylamine transport via diffusion (extracellular to periplasm)
   Phenethylamine [extraorganism] <=> Phenethylamine [periplasm]

123. L-phenylalanine transport via diffusion (extracellular to periplasm)
   phe-L [extraorganism] <=> phe-L [periplasm]

124. Phosphate transport via diffusion (extracellular to periplasm)
   Phosphate [extraorganism] <=> Phosphate [periplasm]

125. 3-phenylpropionate transport via diffusion (extracellular to periplasm)
   Phenylpropanoate [extraorganism] <=> Phenylpropanoate [periplasm]

126. Phosphonate transport via diffusion (extracellular to periplasm)
   Phosphonate [extraorganism] <=> Phosphonate [periplasm]

127. L-proline transport via diffusion (extracellular to periplasm)
   pro-L [extraorganism] <=> pro-L [periplasm]

128. Phospho-L-serine transport via diffusion (extracellular to periplasm)
   pser-L [extraorganism] <=> pser-L [periplasm]

129. Putrescine transport via diffusion (extracellular to periplasm)
   Putrescine [extraorganism] <=> Putrescine [periplasm]

130. Pyridoxamine transport via diffusion (extracellular)
   Pyridoxamine [extraorganism] <=> Pyridoxamine [periplasm]

131. Pyridoxine transport via diffusion (extracellular)
   Pyridoxine [extraorganism] <=> Pyridoxine [periplasm]

132. Pyridoxal transport via diffusion (extracellular)
   Pyridoxal [extraorganism] <=> Pyridoxal [periplasm]

133. Pyruvate transport via diffusion (extracellular to periplasm)
   Pyruvate [extraorganism] <=> Pyruvate [periplasm]

134. Quinate transport via diffusion (extracellular to periplasm)
   Quinate [extraorganism] <=> Quinate [periplasm]

135. Ribose transport via diffusion (extracellular to periplasm)
   rib-D [extraorganism] <=> rib-D [periplasm]

136. L-rhamnose transport via diffusion (extracellular to periplasm)
   L-Rhamnose [extraorganism] <=> L-Rhamnose [periplasm]

137. Selenate transport via diffusion (extracellular to periplasm)
   Selenate [extraorganism] <=> Selenate [periplasm]

138. L-serine transport via diffusion (extracellular to periplasm)
   ser-L [extraorganism] <=> ser-L [periplasm]

139. Shikimate transport via diffusion (extracellular to periplasm)
   Shikimate [extraorganism] <=> Shikimate [periplasm]

140. Sulfite transport via diffusion (extracellular to periplasm)
   Sulfite [extraorganism] <=> Sulfite [periplasm]

141. Sulfate transport via diffusion (extracellular to periplasm)
   Sulfate [extraorganism] <=> Sulfate [periplasm]

142. Succinate transport via diffusion (extracellular to periplasm)
   Succinate [extraorganism] <=> Succinate [periplasm]

143. Sucrose transport transport via diffusion (extracellular to periplasm)
   Sucrose C12H22O11 [extraorganism] <=> Sucrose C12H22O11 [periplasm]

144. Sulfoaceate transport via diffusion (extracellular to periplasm)
   Sulfoacetate [extraorganism] <=> Sulfoacetate [periplasm]

145. D-tartrate transport via diffusion (extracellular to periplasm)
   tartr-D [extraorganism] <=> tartr-D [periplasm]

146. Thiocyanate transport via diffusion (extracellular to periplasm)
   Thiocyanate [extraorganism] <=> Thiocyanate [periplasm]

147. Thymidine transport via diffusion (extracellular to periplasm)
   Thymidine C10H14N2O5 [extraorganism] <=> Thymidine C10H14N2O5 [periplasm]

148. Phospho-L-threonine transport via diffusion (extracellular to periplasm)
   L-Threonine O-3-phosphate [extraorganism] <=> L-Threonine O-3-phosphate [periplasm]

149. Thymine transport via diffusion (extracellular to periplasm)
   Thymine C5H6N2O2 [extraorganism] <=> Thymine C5H6N2O2 [periplasm]

150. Trimethylamine N-oxide transport via diffusion (extracellular to periplasm)
   Trimethylamine N-oxide [extraorganism] <=> Trimethylamine N-oxide [periplasm]

151. Trimethylamine transport via diffusion (extracellular to periplasm)
   Trimethylamine [extraorganism] <=> Trimethylamine [periplasm]

152. Thiosulfate transport via diffusion (extracellular to periplasm)
   Thiosulfate [extraorganism] <=> Thiosulfate [periplasm]

153. Tetracycline transport via diffusion (extracellular to periplasm)
   Tetracycline [extraorganism] <=> Tetracycline [periplasm]

154. Tungstate transport via diffusion (extracellular to periplasm)
   Tungstate [extraorganism] <=> Tungstate [periplasm]

155. Tyramine transport via diffusion (extracellular to periplasm)
   Tyramine [extraorganism] <=> Tyramine [periplasm]

156. Phopho-L-tyrosine transport via diffusion (extracellular to periplasm)
   Phosphotyrosine [extraorganism] <=> Phosphotyrosine [periplasm]

157. UDP-N-acetyl-D-galactosamine transport via diffusion (extracellular to periplasm)
   UDP-N-acetyl-D-galactosamine [extraorganism] <=> UDP-N-acetyl-D-galactosamine [periplasm]

158. UDPgalactose transport via diffusion (extracellular to periplasm)
   UDPgalactose [extraorganism] <=> UDPgalactose [periplasm]

159. UDP-D-glucuronate transport via diffusion (extracellular to periplasm)
   UDP-D-glucuronate [extraorganism] <=> UDP-D-glucuronate [periplasm]

160. UMP transport via diffusion (extracellular to periplasm)
   UMP C9H11N2O9P [extraorganism] <=> UMP C9H11N2O9P [periplasm]

161. Urea transport via diffusion (extracellular to periplasm)
   Urea CH4N2O [extraorganism] <=> Urea CH4N2O [periplasm]

162. Xanthine transport via diffusion (extracellular to periplasm)
   Xanthine [extraorganism] <=> Xanthine [periplasm]

Subsystem: Transport, Outer Membrane Porin